One subsystem of 28449.59 (emmamglass/Bacterial_Pathogens_GENRE_Database), a genome-scale metabolic model of Neisseria subflava: 13 reactions and 16 genes.
The model file names no subsystems; reactions are grouped by the subsystem or pathway that their identifiers have in BiGG, VMH, KEGG or MetaCyc, so a group may be only a fragment of its pathway.
Gene identifiers with a prefix, such as nsf:FAH66_05625, appear to be sequence matches in KEGG and can belong to other species.

1. Malate Dehydrogenase (Oxaloacetate Decarboxylating) (Nadp+), EC 1.1.1.40
   NADP + L-Malate <=> NADPH + CO2 + Pyruvate  (cytosol)
   Genes: nsf:FAH66_05625

2. D-Lactate Dehydrogenase, EC 1.1.1.28
   NAD + D-Lactate <=> NADH + Pyruvate + H+  (cytosol)
   Genes: nsf:FAH66_04705

3. Aldehyde Dehydrogenase, EC 1.2.1.22, 1.2.1.23, 1.2.1.3
   2-Oxopropanal + H2O + NAD <=> NADH + Pyruvate + 2 H+  (cytosol)
   Genes: nfv:FAH67_10145

4. Pyruvate Formate Lyase, EC 2.3.1.54
   CoA + Pyruvate <=> Acetyl-CoA + Formate  (cytosol)
   Genes: nsf:FAH66_03375

5. NTP:pyruvate O2-phosphotransferase, EC 2.7.1.40
   NTP + Pyruvate <=> NDP + Phosphoenolpyruvate + H+  (cytosol)
   Genes: nsf:FAH66_08965

6. Phosphoenolpyruvate Carboxylase, EC 4.1.1.31
   H2O + CO2 + Phosphoenolpyruvate <=> Phosphate + Oxaloacetate + H+  (cytosol)
   Genes: nsf:FAH66_00090

7. (S)-Malate:(acceptor) oxidoreductase, EC 1.1.5.4
   FAD + L-Malate <=> Oxaloacetate + FADH2  (cytosol)
   Genes: nsf:FAH66_08470 or acti:UA75_05545

8. ATP:pyruvate, water phosphotransferase, EC 2.7.9.2
   H2O + ATP + Pyruvate => Phosphate + AMP + Phosphoenolpyruvate + 3 H+  (cytosol)
   Genes: nsf:FAH66_06150 or nsi:A6J88_10100

9. L-Lactate Dehydrogenase (Ferricytochrome), EC 1.1.2.3
   2 Cytochrome c3+ + L-Lactate <=> Pyruvate + 2 H+ + 2 Cytochrome c2+  (cytosol)
   Genes: nsf:FAH66_03490

10. Glyoxalase Ii, EC 3.1.2.6
   (R)-S-Lactoylglutathione + H2O <=> GSH + D-Lactate + H+  (cytosol)
   Genes: nsf:FAH66_03785 or srg:XF24_00487 or nsf:FAH66_08050

11. (R)-S-Lactoylglutathione methylglyoxal-lyase (isomerizing), EC 4.4.1.5
   (R)-S-Lactoylglutathione <=> GSH + 2-Oxopropanal  (cytosol)
   Genes: nsf:FAH66_05175

12. (R)-Lactate Hydro-Lyase, EC 4.2.1.130
   H2O + 2-Oxopropanal => H+ + D-Lactate  (cytosol)
   Genes: aseg:NCTC10977_00014

13. (S)-lactaldehyde:NAD+ oxidoreductase, EC 1.2.1.-, 1.2.1.21, 1.2.1.22
   L-Lactaldehyde + H2O + NAD <=> L-Lactate + NADH + 2 H+  (cytosol)
   Genes: nfv:FAH67_10145

Subsystem: Pyruvate metabolism